Cell Envelope Biosynthesis in an organism or community that the file does not name
Subsystem of NP_bin_45_pep (JianfengLiu1/Biohydrogen_GEMs_iMeta), a genome-scale metabolic model of an organism or community that the file does not name. It holds 39 reactions and 18 genes.
The model file names no subsystems; reactions are grouped by the subsystem or pathway that their identifiers have in BiGG, VMH, KEGG or MetaCyc, so a group may be only a fragment of its pathway.

reaction | equation | compartment | EC | gene rule | PMID
D-alanine-D-alanine ligase (reversible) | 2 D-Alanine + ATP <=> ADP + D-Alanyl-D-alanine + H+ + Phosphate | cytosol | 6.3.2.4 | NP_bin_45_GM001280 | -
UDP-N-acetylmuramoyl-L-alanyl-D-glutamyl-meso-2,6-diaminopimeloyl-D-alanyl-D-alanine synthetase | D-Alanyl-D-alanine + ATP + UDP-N-acetylmuramoyl-L-alanyl-D-gamma-glutamyl-meso-2,6-diaminopimelate => ADP + H+ + Phosphate + UDP-N-acetylmuramoyl-L-alanyl-D-glutamyl-meso-2,6-diaminopimeloyl-D-alanyl-D-alanine | cytosol | 6.3.2.10 | NP_bin_45_GM001278 | -
Phospho-N-acetylmuramoyl-pentapeptide-transferase (meso-2,6-diaminopimelate) | Undecaprenyl phosphate + UDP-N-acetylmuramoyl-L-alanyl-D-glutamyl-meso-2,6-diaminopimeloyl-D-alanyl-D-alanine => Undecaprenyl-diphospho-N-acetylmuramoyl-L-alanyl-D-glutamyl-meso-2,6-diaminopimeloyl-D-alanyl-D-alanine + UMP | cytosol | 2.7.8.13 | NP_bin_45_GM000337 | -
UDP-N-acetylglucosamine-N-acetylmuramyl-(pentapeptide)pyrophosphoryl-undecaprenol N-acetylglucosamine transferase | UDP-N-acetyl-D-glucosamine + Undecaprenyl-diphospho-N-acetylmuramoyl-L-alanyl-D-glutamyl-meso-2,6-diaminopimeloyl-D-alanyl-D-alanine => H+ + Undecaprenyl-diphospho-N-acetylmuramoyl-(N-acetylglucosamine)-L-ala-D-glu-meso-2,6-diaminopimeloyl-D-ala-D-ala + UDP | cytosol | 2.4.1.227 | NP_bin_45_GM000551 | -
Fatty-acid-CoA ligase (decanoate transport via vectoral Co-A coupling) | ATP [cytosol] + Coenzyme A [cytosol] + Decanoate (n-C10:0) [periplasm] + H+ [periplasm] => AMP [cytosol] + Decanoyl-CoA (n-C10:0CoA) [cytosol] + H+ [cytosol] + Diphosphate [cytosol] | several | - | NP_bin_45_GM000256 or NP_bin_45_GM001709 | -
Fatty-acid-CoA thioesterase (decanoate) | Decanoyl-CoA (n-C10:0CoA) + H2O => Coenzyme A + Decanoate (n-C10:0) + H+ | cytosol | 3.1.2.2 | NP_bin_45_GM000883 | -
Fatty-acid-CoA ligase (dodecanoate transport via vectoral Co-A coupling) | ATP [cytosol] + Coenzyme A [cytosol] + Dodecanoate (n-C12:0) [periplasm] + H+ [periplasm] => AMP [cytosol] + Dodecanoyl-CoA (n-C12:0CoA) [cytosol] + H+ [cytosol] + Diphosphate [cytosol] | several | - | NP_bin_45_GM000256 or NP_bin_45_GM001709 | -
Fatty-acid-CoA thioesterase (dodecanoate) | Dodecanoyl-CoA (n-C12:0CoA) + H2O => Coenzyme A + Dodecanoate (n-C12:0) + H+ | cytosol | 3.1.2.2 | NP_bin_45_GM000883 | -
Fatty-acid-CoA ligase (tetradecanoate transport via vectoral Co-A coupling) | ATP [cytosol] + Coenzyme A [cytosol] + H+ [periplasm] + Tetradecanoate (n-C14:0) [periplasm] => AMP [cytosol] + H+ [cytosol] + Diphosphate [cytosol] + Tetradecanoyl-CoA (n-C14:0CoA) [cytosol] | several | - | NP_bin_45_GM000256 or NP_bin_45_GM001709 | -
Fatty-acid-CoA thioesterase (tetradecanoate) | H2O + Tetradecanoyl-CoA (n-C14:0CoA) => Coenzyme A + H+ + Tetradecanoate (n-C14:0) | cytosol | 3.1.2.2 | NP_bin_45_GM000883 | -
Fatty-acid-CoA ligase (tetradecenoate transport via vectoral Co-A coupling) | ATP [cytosol] + Coenzyme A [cytosol] + H+ [periplasm] + Tetradecenoate (n-C14:1) [periplasm] => AMP [cytosol] + H+ [cytosol] + Diphosphate [cytosol] + Tetradecenoyl-CoA (n-C14:1CoA) [cytosol] | several | - | NP_bin_45_GM000256 or NP_bin_45_GM001709 | -
Fatty-acid-CoA thioesterase (tetradecenoate) | H2O + Tetradecenoyl-CoA (n-C14:1CoA) => Coenzyme A + H+ + Tetradecenoate (n-C14:1) | cytosol | - | NP_bin_45_GM000883 | -
Fatty-acid-CoA ligase (hexadecanoate transport via vectoral Co-A coupling) | ATP [cytosol] + Coenzyme A [cytosol] + H+ [periplasm] + Hexadecanoate (n-C16:0) [periplasm] => AMP [cytosol] + H+ [cytosol] + Palmitoyl-CoA (n-C16:0CoA) [cytosol] + Diphosphate [cytosol] | several | - | NP_bin_45_GM000256 or NP_bin_45_GM001709 | -
Fatty-acid-CoA thioesterase (hexadecanoate) | H2O + Palmitoyl-CoA (n-C16:0CoA) => Coenzyme A + H+ + Hexadecanoate (n-C16:0) | cytosol | 3.1.2.2, 3.1.2.22 | NP_bin_45_GM000883 | -
Fatty-acid-CoA ligase (hexadecenoate transport via vectoral Co-A coupling) | ATP [cytosol] + Coenzyme A [cytosol] + H+ [periplasm] + Hexadecenoate (n-C16:1) [periplasm] => AMP [cytosol] + H+ [cytosol] + Hexadecenoyl-CoA (n-C16:1CoA) [cytosol] + Diphosphate [cytosol] | several | - | NP_bin_45_GM000256 or NP_bin_45_GM001709 | -
Fatty-acid-CoA thioesterase (hexadecenoate) | H2O + Hexadecenoyl-CoA (n-C16:1CoA) => Coenzyme A + H+ + Hexadecenoate (n-C16:1) | cytosol | - | NP_bin_45_GM000883 | -
Fatty-acid-CoA ligase (octadecanoate transport via vectoral Co-A coupling) | ATP [cytosol] + Coenzyme A [cytosol] + H+ [periplasm] + Octadecanoate (n-C18:0) [periplasm] => AMP [cytosol] + H+ [cytosol] + Diphosphate [cytosol] + Stearoyl-CoA (n-C18:0CoA) [cytosol] | several | - | NP_bin_45_GM000256 or NP_bin_45_GM001709 | -
Fatty-acid-CoA thioesterase (octadecanoate) | H2O + Stearoyl-CoA (n-C18:0CoA) => Coenzyme A + H+ + Octadecanoate (n-C18:0) | cytosol | 3.1.2.2 | NP_bin_45_GM000883 | -
Fatty-acid-CoA ligase (octadecenoate transport via vectoral Co-A coupling) | ATP [cytosol] + Coenzyme A [cytosol] + H+ [periplasm] + Octadecenoate (n-C18:1) [periplasm] => AMP [cytosol] + H+ [cytosol] + Octadecenoyl-CoA (n-C18:1CoA) [cytosol] + Diphosphate [cytosol] | several | - | NP_bin_45_GM000256 or NP_bin_45_GM001709 | -
Fatty-acid-CoA thioesterase (octadecenoate) | H2O + Octadecenoyl-CoA (n-C18:1CoA) => Coenzyme A + H+ + Octadecenoate (n-C18:1) | cytosol | - | NP_bin_45_GM000883 | -
Fatty-acid-CoA ligase (hexanoate transport via vectoral Co-A coupling) | ATP [cytosol] + Coenzyme A [cytosol] + H+ [periplasm] + Hexanoate (n-C6:0) [periplasm] => AMP [cytosol] + H+ [cytosol] + Hexanoyl-CoA (n-C6:0CoA) [cytosol] + Diphosphate [cytosol] | several | - | NP_bin_45_GM000256 or NP_bin_45_GM001709 | -
Fatty-acid-CoA thioesterase (hexanoate) | H2O + Hexanoyl-CoA (n-C6:0CoA) => Coenzyme A + H+ + Hexanoate (n-C6:0) | cytosol | - | NP_bin_45_GM000883 | -
Fatty-acid-CoA ligase (octanoate transport via vectoral Co-A coupling) | ATP [cytosol] + Coenzyme A [cytosol] + H+ [periplasm] + Octanoate (n-C8:0) [periplasm] => AMP [cytosol] + H+ [cytosol] + Octanoyl-CoA (n-C8:0CoA) [cytosol] + Diphosphate [cytosol] | several | - | NP_bin_45_GM000256 or NP_bin_45_GM001709 | -
Fatty-acid-CoA thioesterase (octanoate) | H2O + Octanoyl-CoA (n-C8:0CoA) => Coenzyme A + H+ + Octanoate (n-C8:0) | cytosol | - | NP_bin_45_GM000883 | -
Glucosamine-1-phosphate N-acetyltransferase | Acetyl-CoA + D-Glucosamine 1-phosphate => N-Acetyl-D-glucosamine 1-phosphate + Coenzyme A + H+ | cytosol | 2.3.1.157, 2.3.1.4 | - | -
UDP-N-acetylglucosamine diphosphorylase | N-Acetyl-D-glucosamine 1-phosphate + H+ + UTP => Diphosphate + UDP-N-acetyl-D-glucosamine | cytosol | 2.7.7.23 | NP_bin_45_GM001289 | -
UDP-N-acetylglucosamine 1-carboxyvinyltransferase | Phosphoenolpyruvate + UDP-N-acetyl-D-glucosamine => Phosphate + UDP-N-acetyl-3-O-(1-carboxyvinyl)-D-glucosamine | cytosol | 2.5.1.7 | NP_bin_45_GM001273 | -
UDP-N-acetylenolpyruvoylglucosamine reductase | H+ + Nicotinamide adenine dinucleotide phosphate - reduced + UDP-N-acetyl-3-O-(1-carboxyvinyl)-D-glucosamine => Nicotinamide adenine dinucleotide phosphate + UDP-N-acetylmuramate | cytosol | 1.3.1.98 | NP_bin_45_GM000133 | -
UDP-N-acetylmuramoyl-L-alanine synthetase | L-Alanine + ATP + UDP-N-acetylmuramate => ADP + H+ + Phosphate + UDP-N-acetylmuramoyl-L-alanine | cytosol | 6.3.2.8 | NP_bin_45_GM000552 | -
UDP-N-acetylmuramoyl-L-alanyl-D-glutamate synthetase | ATP + D-Glutamate + UDP-N-acetylmuramoyl-L-alanine => ADP + H+ + Phosphate + UDP-N-acetylmuramoyl-L-alanyl-D-glutamate | cytosol | 6.3.2.9 | - | -
UDP-N-acetylmuramoyl-L-alanyl-D-glutamyl-meso-2,6-diaminopimelate synthetase | Meso-2,6-Diaminoheptanedioate + ATP + UDP-N-acetylmuramoyl-L-alanyl-D-glutamate => ADP + H+ + Phosphate + UDP-N-acetylmuramoyl-L-alanyl-D-gamma-glutamyl-meso-2,6-diaminopimelate | cytosol | 6.3.2.13 | NP_bin_45_GM000336 | -
UTP-glucose-1-phosphate uridylyltransferase (irreversible) | D-Glucose 1-phosphate + H+ + UTP => Diphosphate + UDPglucose | cytosol | 2.7.7.64, 2.7.7.9 | NP_bin_45_GM001890 | -
Glutamine-fructose-6-phosphate transaminase | D-Fructose 6-phosphate + L-Glutamine => D-Glucosamine 6-phosphate + L-Glutamate | cytosol | 2.6.1.16 | NP_bin_45_GM001297 | -
Phosphoglucosamine mutase | D-Glucosamine 1-phosphate <=> D-Glucosamine 6-phosphate | cytosol | 5.4.2.10 | NP_bin_45_GM001301 | -
Glutamate racemase | D-Glutamate <=> L-Glutamate | cytosol | 5.1.1.3 | NP_bin_45_GM001114 | -
Myo-inositol 1-phosphatase | H2O + 1D-myo-Inositol 1-phosphate => Myo-Inositol + Phosphate | cytosol | 3.1.3.25 | - | -
Undecaprenyl-diphosphatase | H2O + Undecaprenyl diphosphate => H+ + Phosphate + Undecaprenyl phosphate | cytosol | - | NP_bin_45_GM000521 | -
GDP-mannose phyrophosphatase | GDP-D-mannose + H2O => GMP + 2 H+ + D-Mannose 1-phosphate | cytosol | 3.6.1.-, 3.6.1.21 | - | -
Mannose-1-phosphate guanylyltransferase (GDP) | GDP + H+ + D-Mannose 1-phosphate => GDP-D-mannose + Phosphate | cytosol | 2.7.7.22 | NP_bin_45_GM000638 | -

Genes: NP_bin_45_GM001280, NP_bin_45_GM000883, NP_bin_45_GM000256, NP_bin_45_GM001709, NP_bin_45_GM001890, NP_bin_45_GM001297, NP_bin_45_GM001114, NP_bin_45_GM000638, NP_bin_45_GM000337, NP_bin_45_GM001301, NP_bin_45_GM000336, NP_bin_45_GM001273, NP_bin_45_GM001289, NP_bin_45_GM000551, NP_bin_45_GM000552, NP_bin_45_GM000133, NP_bin_45_GM000521, NP_bin_45_GM001278